Tryptophan metabolism - Streptomyces noursei NK660
KEGG pathway salu00380
Organism: Streptomyces noursei NK660 (Prokaryotes > Bacteria > Actinomycetota > Streptomyces)
Genes are placed on KEGG's reference pathway by orthology. The organism may not use every step.
Class: Metabolism > Amino acid metabolism

Reactions
- L-Tryptophan => L-Formylkynurenine. L-Tryptophan + Oxygen <=> L-Formylkynurenine (R00678, EC 1.13.11.11). Catalysed by tryptophan 2,3-dioxygenase: DC74_4042.
- 3-Hydroxy-L-kynurenine => 3-Hydroxyanthranilate. 3-Hydroxy-L-kynurenine + H2O <=> 3-Hydroxyanthranilate + L-Alanine (R02668, EC 3.7.1.3). Catalysed by kynureninase: DC74_4041.
- 2-Amino-3-carboxymuconate semialdehyde => 2-Aminomuconate semialdehyde. 2-Amino-3-carboxymuconate semialdehyde <=> 2-Aminomuconate semialdehyde + CO2 (R04323, EC 4.1.1.45). Catalysed by aminocarboxymuconate-semialdehyde decarboxylase: DC74_69.
- 5-Hydroxy-L-tryptophan => Serotonin. 5-Hydroxy-L-tryptophan <=> Serotonin + CO2 (R02701, EC 4.1.1.28). Catalysed by aromatic-L-amino-acid/L-tryptophan decarboxylase: DC74_159, DC74_1848.
- L-Tryptophan => Tryptamine. L-Tryptophan <=> Tryptamine + CO2 (R00685, EC 4.1.1.105, 4.1.1.28). Catalysed by aromatic-L-amino-acid/L-tryptophan decarboxylase: DC74_159, DC74_1848.
- 3-Hydroxyanthranilate => Cinnavalininate. 2 3-Hydroxyanthranilate + 4 Oxygen <=> Cinnavalininate + 2 Superoxide + 2 Hydrogen peroxide + 2 H+ (R02670, EC 1.11.1.21, 1.11.1.6). Catalysed by catalase: DC74_5359, DC74_6392, DC74_5205; catalase-peroxidase: DC74_423.
- Indole-3-acetaldehyde => Indole-3-acetate. Indole-3-acetaldehyde + NAD+ + H2O <=> Indole-3-acetate + NADH + H+ (R02678, EC 1.2.1.3). Catalysed by aldehyde dehydrogenase (NAD+): DC74_5090, DC74_4549, DC74_2194, DC74_2802.
- (Indol-3-yl)acetamide => Indole-3-acetate. (Indol-3-yl)acetamide + H2O <=> Indole-3-acetate + Ammonia (R03096, EC 3.5.1.4). Catalysed by amidase: DC74_7586, DC74_7593, DC74_198, DC74_2186, DC74_6452, DC74_1851, DC74_110.
- 3-Indoleacetonitrile => (Indol-3-yl)acetamide. (Indol-3-yl)acetamide <=> 3-Indoleacetonitrile + H2O (R04020, EC 4.2.1.84). Catalysed by nitrile hydratase subunit alpha: DC74_1033; nitrile hydratase subunit beta: DC74_1032.
- L-Formylkynurenine => Formylanthranilate. L-Formylkynurenine + H2O <=> Formylanthranilate + L-Alanine (R03936, EC 3.7.1.3). Catalysed by kynureninase: DC74_4041.
- L-Kynurenine => Anthranilate. L-Kynurenine + H2O <=> Anthranilate + L-Alanine (R00987, EC 3.7.1.3). Catalysed by kynureninase: DC74_4041.
- 2-Oxoadipate => Glutaryl-CoA. 2-Oxoadipate + CoA + NAD+ <=> Glutaryl-CoA + CO2 + NADH + H+ (R01933, EC 1.2.1.-). Catalysed by dihydrolipoyl dehydrogenase: DC74_896, DC74_2672.
- Glutaryl-CoA => Crotonoyl-CoA. Glutaryl-CoA + Electron-transferring flavoprotein <=> Crotonoyl-CoA + Reduced electron-transferring flavoprotein + CO2 (R02488, EC 1.3.8.6). Catalysed by glutaryl-CoA dehydrogenase: DC74_2240.
- Crotonoyl-CoA => (S)-3-Hydroxybutanoyl-CoA. (S)-3-Hydroxybutanoyl-CoA <=> Crotonoyl-CoA + H2O (R03026, EC 4.2.1.17). Catalysed by enoyl-CoA hydratase: DC74_5990, DC74_7676, DC74_5577; 3-hydroxyacyl-CoA dehydrogenase / enoyl-CoA hydratase / 3-hydroxybutyryl-CoA epimerase: DC74_6742.
- (S)-3-Hydroxybutanoyl-CoA => Acetoacetyl-CoA. (S)-3-Hydroxybutanoyl-CoA + NAD+ <=> Acetoacetyl-CoA + NADH + H+ (R01975, EC 1.1.1.35). Catalysed by 3-hydroxyacyl-CoA dehydrogenase / enoyl-CoA hydratase / 3-hydroxybutyryl-CoA epimerase: DC74_6742.
- Acetoacetyl-CoA => Acetyl-CoA. 2 Acetyl-CoA <=> CoA + Acetoacetyl-CoA (R00238, EC 2.3.1.9). Catalysed by acetyl-CoA C-acetyltransferase: DC74_6741, DC74_2809, DC74_1722, DC74_5533, DC74_7430, DC74_3526.
- 5-Hydroxykynurenine => 5-Hydroxykynurenamine. 5-Hydroxykynurenamine + CO2 <=> 5-Hydroxykynurenine (R04909, EC 4.1.1.28). Catalysed by aromatic-L-amino-acid/L-tryptophan decarboxylase: DC74_159, DC74_1848.
- 5-Hydroxyindoleacetaldehyde => 5-Hydroxyindoleacetate. 5-Hydroxyindoleacetaldehyde + NAD+ + H2O <=> 5-Hydroxyindoleacetate + H+ + NADH (R04903, EC 1.2.1.3). Catalysed by aldehyde dehydrogenase (NAD+): DC74_5090, DC74_4549, DC74_2194, DC74_2802.
- Melatonin => 6-Hydroxymelatonin. Melatonin + [Reduced NADPH---hemoprotein reductase] + Oxygen <=> 6-Hydroxymelatonin + [Oxidized NADPH---hemoprotein reductase] + H2O (R03629, EC 1.14.14.1). Catalysed by cytochrome P450 / NADPH-cytochrome P450 reductase: DC74_6871.
